One subsystem of AGORA2 Helicobacter pylori Hp238, a genome-scale metabolic model of Helicobacter pylori Hp238, version 2.01: 8 reactions and 4 genes.
Reactions are grouped by the subsystem they have in other AGORA2 strains.

1. acetyl-CoA C-acyltransferase (butanoyl-CoA) (r), EC 2.3.1.16
   Acetyl-CoA + Butanoyl-CoA <-> 3-Oxohexanoyl-CoA + CoA  (cytoplasm)
   Genes: Helicobacter_pylori_Hp238__.RAST.CDS.707 or Helicobacter_pylori_Hp238__.RAST.CDS.707

2. acetyl-CoA C-acyltransferase (hexanoyl-CoA) (r), EC 2.3.1.16
   Acetyl-CoA + Hexanoyl-CoA (n-C6:0CoA) <-> 3-Oxooctanoyl-CoA + CoA  (cytoplasm)
   Genes: Helicobacter_pylori_Hp238__.RAST.CDS.707

3. acetyl-CoA C-acyltransferase (octanoyl-CoA) (r), EC 2.3.1.16
   Acetyl-CoA + Octanoyl-CoA (n-C8:0CoA) <-> 3-Oxodecanoyl-CoA + CoA  (cytoplasm)
   Genes: Helicobacter_pylori_Hp238__.RAST.CDS.707

4. acetyl-CoA C-acyltransferase (decanoyl-CoA) (r), EC 2.3.1.16
   Acetyl-CoA + Decanoyl-CoA (n-C10:0CoA) <-> 3-Oxododecanoyl-CoA + CoA  (cytoplasm)
   Genes: Helicobacter_pylori_Hp238__.RAST.CDS.707

5. acetyl-CoA C-acyltransferase (dodecanoyl-CoA) (r), EC 2.3.1.16
   Acetyl-CoA + Dodecanoyl-CoA (n-C12:0CoA) <-> 3-Oxotetradecanoyl-CoA + CoA  (cytoplasm)
   Genes: Helicobacter_pylori_Hp238__.RAST.CDS.707

6. acetyl-CoA C-acyltransferase (tetradecanoyl-CoA) (r), EC 2.3.1.16
   Acetyl-CoA + Tetradecanoyl-CoA (n-C14:0CoA) <-> 3-oxopalmitoyl-CoA(4-) + CoA  (cytoplasm)
   Genes: Helicobacter_pylori_Hp238__.RAST.CDS.707

7. Acetyl Coenzyme A Acp Transacylase, EC 2.3.1.38
   acyl carrier protein + Acetyl-CoA <-> Acetyl-ACP + CoA  (cytoplasm)
   Genes: Helicobacter_pylori_Hp238__.RAST.CDS.231 and Helicobacter_pylori_Hp238__.RAST.CDS.603

8. Malonyl Coenzyme A-Acp Transacylase, EC 2.3.1.85
   acyl carrier protein + Malonyl-CoA <-> CoA + Malonyl-[acyl-carrier protein]  (cytoplasm)
   Genes: Helicobacter_pylori_Hp238__.RAST.CDS.113

Genes: Helicobacter_pylori_Hp238__.RAST.CDS.707, Helicobacter_pylori_Hp238__.RAST.CDS.231, Helicobacter_pylori_Hp238__.RAST.CDS.603, Helicobacter_pylori_Hp238__.RAST.CDS.113

Subsystem: Fatty acid oxidation